One subsystem of 82135.15 (emmamglass/ProbioticsAndWomensHealth), a genome-scale metabolic model of Fannyhessea vaginae: 6 reactions and 5 genes.
The model file names no subsystems; reactions are grouped by the subsystem or pathway that their identifiers have in BiGG, VMH, KEGG or MetaCyc, so a group may be only a fragment of its pathway.
Identifiers like lbl:LBL_1850 are KEGG genes, often of other species, which seem to stand in for this genome's matching genes.

- ps_BS + H+ <=> Phosphatidylethanolamine + CO2 in the cytosol. Phsophatidyl-L-serine carboxy-lyase (EC 4.1.1.65), encoded by lbl:LBL_1850.
- CTP + 1,2-diacyl-sn-glycerol 3-phosphate <=> PPi + CDP-diacylglycerol in the cytosol. CTP:phosphatidate cytidyltransferase (EC 2.7.7.41), encoded by ols:Olsu_0900.
- Glycerol-3-phosphate + CDP-diacylglycerol <=> Phosphatidylglycerophosphate + CMP + H+ in the cytosol. CDPdiacylglycerol:sn-glycerol-3-phosphate 3-phosphatidyltransferase (EC 2.7.8.5), encoded by apv:Apar_0782.
- Phosphatidylglycerol + CDP-diacylglycerol <=> Cardiolipin + CMP + H+ in the cytosol. Cdp-Diacylglycerol:Phosphatidylglycerol 3-Phosphatidyltransferase (EC 2.7.8.-), encoded by ols:Olsu_0935.
- NAD + Glycerol-3-phosphate <=> NADH + H+ + Glycerone-phosphate in the cytosol. 1.1.1.8-RXN (EC 1.1.1.94), encoded by ols:Olsu_0920.
- NADP + Glycerol-3-phosphate <=> NADPH + H+ + Glycerone-phosphate in the cytosol. Glycerol-3-Phosphate Dehydrogenase (Nad(P)+)-(Nadp) (EC 1.1.1.94), encoded by ols:Olsu_0920.

Genes: apv:Apar_0782, lbl:LBL_1850, ols:Olsu_0900, ols:Olsu_0935, ols:Olsu_0920

Subsystem: Glycerophospholipid metabolism